A_muciniphila_BAA835 (cumbof/muODE): TRPSYN-PWY2
Organism: an organism or community that the file does not name
8 reactions and 6 genes.

1. chorismate pyruvate-lyase (amino-accepting; anthranilate-forming) (rxn00726_c0), EC 4.1.3.27
   NH3 + Chorismate -> H2O + H+ + Pyruvate + Anthranilate  (cytosol)
   Genes: NC_010655_1_1534

2. N-(5-Phospho-D-ribosyl)anthranilate:pyrophosphate phosphoribosyl-transferase (rxn00791_c0), EC 2.4.2.18
   PRPP + Anthranilate -> PPi + H+ + N-5-phosphoribosyl-anthranilate  (cytosol)
   Genes: NC_010655_1_1535

3. N-(5-Phospho-beta-D-ribosyl)anthranilate ketol-isomerase (rxn02508_c0), EC 5.3.1.24
   N-5-phosphoribosyl-anthranilate <-> 1-(2-carboxyphenylamino)-1-deoxyribulose 5-phosphate  (cytosol)
   Genes: NC_010655_1_1537

4. 1-(2-Carboxyphenylamino)-1-deoxy-D-ribulose-5-phosphate carboxy-lyase(cyclizing) (rxn02507_c0), EC 4.1.1.48
   H+ + 1-(2-carboxyphenylamino)-1-deoxyribulose 5-phosphate -> H2O + CO2 + Indoleglycerol phosphate  (cytosol)

5. (1S,2R)-1-C-(indol-3-yl)glycerol 3-phosphate D-glyceraldehyde-3-phosphate-lyase (rxn01682_c0), EC 4.2.1.20
   Indoleglycerol phosphate <-> indol + Glyceraldehyde3-phosphate  (cytosol)
   Genes: (NC_010655_1_1538 or NC_010655_1_1707) and NC_010655_1_1539

6. L-serine hydro-lyase (adding indole; L-tryptophan-forming) (rxn00474_c0), EC 4.2.1.20
   L-Serine + indol -> H2O + L-Tryptophan  (cytosol)
   Genes: (NC_010655_1_1538 or NC_010655_1_1707) and NC_010655_1_1539

7. L-serine hydro-lyase [adding 1-C-(indol-3-yl)glycerol 3-phosphate; L-tryptophan and glyceraldehyde-3-phosphate-forming] (rxn01964_c0), EC 4.2.1.20
   L-Serine + Indoleglycerol phosphate -> H2O + L-Tryptophan + Glyceraldehyde3-phosphate  (cytosol)
   Genes: (NC_010655_1_1538 or NC_010655_1_1707) and NC_010655_1_1539

8. Chorismate pyruvate-lyase (amino-accepting) (rxn00727_c0), EC 4.1.3.27
   L-Glutamine + Chorismate -> H+ + Pyruvate + L-Glutamate + Anthranilate  (cytosol)
   Genes: NC_010655_1_1534